# Cardiolipin Biosynthesis CL(22:5(7Z,10Z,13Z,16Z,19Z)/14:0/18:2(9Z,12Z)/22:5(7Z,10Z,13Z,16Z,19Z)) (SMP0308546)

Organism: Mus musculus
Category: Metabolite Pathway / Metabolic

## Summary
Cardiolipin (CL) is an important component of the inner mitochondrial membrane where it constitutes about 20% of the total lipid composition. It is essential for the optimal function of numerous enzymes that are involved in mitochondrial energy metabolism (Wikipedia). Cardiolipin biosynthesis occurs mainly in the mitochondria, but there also exists an alternative synthesis route for CDP-diacylglycerol that takes place in the endoplasmic reticulum. This second route may supplement this pathway. All membrane-localized enzymes are coloured dark green in the image. First, dihydroxyacetone phosphate (or glycerone phosphate) from glycolysis is used by the cytosolic enzyme glycerol-3-phosphate dehydrogenase [NAD(+)] to synthesize sn-glycerol 3-phosphate. Second, the mitochondrial outer membrane enzyme glycerol-3-phosphate acyltransferase esterifies an acyl-group to the sn-1 position of sn-glycerol 3-phosphate to form 1-acyl-sn-glycerol 3-phosphate (lysophosphatidic acid or LPA). Third, the enzyme 1-acyl-sn-glycerol-3-phosphate acyltransferase converts LPA into phosphatidic acid (PA or 1,2-diacyl-sn-glycerol 3-phosphate) by esterifying an acyl-group to the sn-2 position of the glycerol backbone. PA is then transferred to the inner mitochondrial membrane to continue cardiolipin synthesis. Fourth, magnesium-dependent phosphatidate cytidylyltransferase catalyzes the conversion of PA into CDP-diacylglycerol. Fifth, CDP-diacylglycerol--glycerol-3-phosphate 3-phosphatidyltransferase synthesizes phosphatidylglycerophosphate (PGP). Sixth, phosphatidylglycerophosphatase and protein-tyrosine phosphatase dephosphorylates PGP to form phosphatidylglycerol (PG). Last, cardiolipin synthase catalyzes the synthesis of cardiolipin by transferring a phosphatidyl group from a second CDP-diacylglycerol to PG. It requires a divalent metal cation cofactor.

## Reactions among these elements
1. Dihydroxyacetone phosphate + NADH => Glycerol 3-phosphate + NAD; catalyst: Glycerol-3-phosphate dehydrogenase [NAD(+)], cytoplasmic (Gpd1)
2. Clupanodonoyl-CoA + Glycerol 3-phosphate => Coenzyme A + LysoPA(22:5(7Z,10Z,13Z,16Z,19Z)/0:0); catalyst: Glycerol-3-phosphate acyltransferase (Gpam)

## Proteins
Glycerol-3-phosphate dehydrogenase [NAD(+)], cytoplasmic (Gpd1, P13707); Glycerol-3-phosphate dehydrogenase [NAD(+)], cytoplasmic (Gpd1, Q5DTS5); 1-Acyl-sn-glycerol-3-phosphate acyltransferase epsilon (Agpat5, Q9D1E8); 1-acyl-sn-glycerol-3-phosphate acyltransferase epsilon (Agpat5, Q8CGN6); Phosphatidate cytidylyltransferase 2 (Cds2, Q99L43); Phosphatidate cytidylyltransferase 2 (Cds2, Q6NSU1); CDP-diacylglycerol--glycerol-3-phosphate 3-phosphatidyltransferase, mitochondrial (Pgs1, Q8BHF7); CDP-diacylglycerol--glycerol-3-phosphate 3-phosphatidyltransferase, mitochondrial (Pgs1, Q8R4R7); Phosphatidylglycerophosphatase and protein-tyrosine phosphatase 1 (Ptpmt1, Q66GT5); Phosphatidylglycerophosphatase and protein-tyrosine phosphatase 1 (Ptpmt1, Q9D622); Glycerol-3-phosphate acyltransferase; Cardiolipin synthase

## Genes in the diagram
Gpam, Crls1

## Metabolites
CDP-DG(18:2(9Z,12Z)/22:5(7Z,10Z,13Z,16Z,19Z)); Clupanodonoyl-CoA; Coenzyme A; Cytidine monophosphate; Cytidine triphosphate; Dihydroxyacetone phosphate; Glycerol 3-phosphate; Hydrogen Ion; LysoPA(22:5(7Z,10Z,13Z,16Z,19Z)/0:0); NAD; NADH; PA(22:5(7Z,10Z,13Z,16Z,19Z)/14:0); PG(16:0/16:0); Phosphate; Pyrophosphate; Tetradecanoyl-CoA ; Water

## References
PMID 3027100, PMID 3755721, PMID 3015943, PMID 1721057, PMID 16682971, PMID 16141072